One subsystem of Gut microbiome atlas model msp_0823, a genome-scale metabolic model of [Ruminococcus] sp. CAG:724 (metagenomic species pangenome msp_0823): 3 reactions.
The model file names no subsystems; reactions are grouped by the subsystem or pathway that their identifiers have in BiGG, VMH, KEGG or MetaCyc, so a group may be only a fragment of its pathway.

1. 3'-Phospho-5'-adenylyl sulfate 3'(2')-phosphohydrolase, EC 3.1.3.7
   H2O + 3-phosphoadenylylsulfate -> Phosphate + H+ + APS  (cytosol)

2. Sulfur:oxygen oxidoreductase, EC 1.13.11.18
   H2O + O2 + S -> H+ + Sulfite  (cytosol)

3. hydrogen-sulfide:NADP+ oxidoreductase, EC 1.8.1.2, 1.8.2.2
   3 NADPH + 4 H+ + Sulfite -> 3 H2O + 3 NADP + H2S  (cytosol)

Subsystem: Sulfur metabolism